oleate beta-oxidation in an organism or community that the file does not name
Subsystem of Oscillatoria-nigro-viridis (paromita98/RECONSTRUCTION-OF-GENOME-SCALE-METABOLIC-MODEL), a genome-scale metabolic model of an organism or community that the file does not name. It holds 38 reactions.

reaction | equation | compartment | EC | gene rule | PMID
rxn00872_c0: Butanoyl-CoA:oxygen 2-oxidoreductase | Crotonyl-CoA + FADH2 -> H+ + FAD + Butyryl-CoA | cytosol | 1.3.8.1 | - | -
rxn00873_c0: Butanoate:CoA ligase (AMP-forming) | ATP + CoA + Butyrate -> PPi + H+ + AMP + Butyryl-CoA | cytosol | 6.2.1.3 | - | -
rxn00947_c0: Palmitate:CoA ligase (AMP-forming) | ATP + CoA + Palmitate -> PPi + H+ + AMP + Palmitoyl-CoA | cytosol | 6.2.1.3 | - | -
rxn01923_c0: 2-Methylpropanoyl-CoA:oxygen 2,3-oxidoreductase | O2 + 2 Isobutyryl-CoA -> 2 H2O + 2 Methacrylyl-CoA | cytosol | 1.3.8.1 | - | -
rxn02181_c0: 3-Hydroxypropionyl-CoA hydro-lyase | 3-Hydroxypropanoyl-CoA <-> H2O + Acrylyl-CoA | cytosol | 4.2.1.116 | - | -
rxn02268_c0: (S)-2-methylbutanoyl-CoA:oxygen 2,3-oxidoreductase | O2 + 2 2-Methylbutyryl-CoA -> 2 H2O + 2 Tiglyl-CoA | cytosol | 1.3.8.1 | - | -
rxn05247_c0: FACOAL140(ISO) | ATP + CoA + fa1 -> PPi + AMP + fa1coa | cytosol | 6.2.1.3 | - | -
rxn05248_c0: FACOAL150(anteiso) | ATP + CoA + fa4 -> PPi + AMP + fa4coa | cytosol | 6.2.1.3 | - | -
rxn05249_c0: FACOAL150(ISO) | ATP + CoA + fa3 -> PPi + AMP + fa3coa | cytosol | 6.2.1.3 | - | -
rxn05250_c0: FACOAL160(ISO) | ATP + CoA + fa6 -> PPi + AMP + fa6coa | cytosol | 6.2.1.3 | - | -
rxn05251_c0: FACOAL170(anteiso) | ATP + CoA + fa12 -> PPi + AMP + fa12coa | cytosol | 6.2.1.3 | - | -
rxn05252_c0: FACOAL170(ISO) | ATP + CoA + fa11 -> PPi + AMP + fa11coa | cytosol | 6.2.1.3 | - | -
rxn05736_c0: acyl-coenzyme A ligase | ATP + CoA + Myristic acid -> PPi + H+ + AMP + Myristoyl-CoA | cytosol | 6.2.1.3 | - | -
rxn08448_c0: fatty-acid-CoA ligase (decanoate transport via vectoral Co-A coupling) | ATP [cytosol] + CoA [cytosol] + H+ [extracellular space] + Decanoate [extracellular space] -> PPi [cytosol] + 2 H+ [cytosol] + AMP [cytosol] + Decanoyl-CoA [cytosol] | several | 6.2.1.3 | - | -
rxn08449_c0: fatty-acid-CoA ligase (dodecanoate transport via vectoral Co-A coupling) | ATP [cytosol] + CoA [cytosol] + H+ [extracellular space] + ddca [extracellular space] -> PPi [cytosol] + 2 H+ [cytosol] + AMP [cytosol] + Lauroyl-CoA [cytosol] | several | 6.2.1.3 | - | -
rxn08450_c0: fatty-acid-CoA ligase (tetradecanoate transport via vectoral Co-A coupling) | ATP [cytosol] + CoA [cytosol] + H+ [extracellular space] + Myristic acid [extracellular space] -> PPi [cytosol] + 2 H+ [cytosol] + AMP [cytosol] + Myristoyl-CoA [cytosol] | several | 6.2.1.3 | - | -
rxn08451_c0: fatty-acid-CoA ligase (tetradecenoate transport via vectoral Co-A coupling) | ATP [cytosol] + CoA [cytosol] + H+ [extracellular space] + tetradecenoate [extracellular space] -> PPi [cytosol] + H+ [cytosol] + AMP [cytosol] + Tetradecenoyl-CoA [cytosol] | several | 6.2.1.3 | - | -
rxn08452_c0: fatty-acid-CoA ligase (hexadecanoate transport via vectoral Co-A coupling) | ATP [cytosol] + CoA [cytosol] + H+ [extracellular space] + Palmitate [extracellular space] -> PPi [cytosol] + 2 H+ [cytosol] + AMP [cytosol] + Palmitoyl-CoA [cytosol] | several | 6.2.1.3 | - | -
rxn08453_c0: fatty-acid-CoA ligase (hexadecenoate transport via vectoral Co-A coupling) | ATP [cytosol] + CoA [cytosol] + H+ [extracellular space] + hexadecenoate [extracellular space] -> PPi [cytosol] + H+ [cytosol] + AMP [cytosol] + Hexadecenoyl-CoA [cytosol] | several | 6.2.1.3 | - | -
rxn08454_c0: fatty-acid-CoA ligase (octadecanoate transport via vectoral Co-A coupling) | ATP [cytosol] + CoA [cytosol] + H+ [extracellular space] + ocdca [extracellular space] -> PPi [cytosol] + 2 H+ [cytosol] + AMP [cytosol] + strcoa [cytosol] | several | 6.2.1.3 | - | -
rxn08455_c0: fatty-acid-CoA ligase (octadecenoate transport via vectoral Co-A coupling) | ATP [cytosol] + CoA [cytosol] + H+ [extracellular space] + octadecenoate [extracellular space] -> PPi [cytosol] + H+ [cytosol] + AMP [cytosol] + Octadecenoyl-CoA [cytosol] | several | 6.2.1.3 | - | -
rxn08456_c0: fatty-acid-CoA ligase (hexanoate transport via vectoral Co-A coupling) | ATP [cytosol] + CoA [cytosol] + H+ [extracellular space] + Hexanoate [extracellular space] -> PPi [cytosol] + 2 H+ [cytosol] + AMP [cytosol] + Hexanoyl-CoA [cytosol] | several | 6.2.1.3 | - | -
rxn03251_c0: Hexanoyl-CoA:(acceptor) 2,3-oxidoreductase | H+ + FAD + Hexanoyl-CoA <-> FADH2 + (2E)-Hexenoyl-CoA | cytosol | 1.3.8.1 | - | -
rxn08457_c0: fatty-acid-CoA ligase (octanoate transport via vectoral Co-A coupling) | ATP [cytosol] + CoA [cytosol] + H+ [extracellular space] + octanoate [extracellular space] -> PPi [cytosol] + 2 H+ [cytosol] + AMP [cytosol] + Octanoyl-CoA [cytosol] | several | 6.2.1.3 | - | -
rxn09444_c0: octanoyl-CoA ligase | ATP + CoA + octanoate -> PPi + H+ + AMP + Octanoyl-CoA | cytosol | 6.2.1.3 | - | -
rxn09447_c0: fatty-acid--CoA ligase (octadecynoate) | ATP + CoA + octadecynoate -> PPi + AMP + Octadecynoyl-CoA | cytosol | 6.2.1.3 | - | -
rxn09449_c0: acyl-coenzyme A ligase | ATP + CoA + ocdca -> PPi + H+ + AMP + strcoa | cytosol | 6.2.1.3 | - | -
rxn09452_c0: acyl-coenzyme A ligase | ATP + CoA + ddca -> PPi + H+ + AMP + Lauroyl-CoA | cytosol | 6.2.1.3 | - | -
rxn09453_c0: fatty-acid--CoA ligase (decanoate), peroxisomal | ATP + CoA + Decanoate -> PPi + H+ + AMP + Decanoyl-CoA | cytosol | 6.2.1.3 | - | -
rxn10019_c0: fatty-acid--CoA ligase (Iso-C16:1) | ATP + CoA + Fatty acid (Iso-C16:1) <-> PPi + H+ + AMP + Iso-C16:1 CoA | cytosol | 6.2.1.3 | - | -
rxn10020_c0: fatty-acid--CoA ligase (anteiso-C17:1) | ATP + CoA + Fatty acid (Anteiso-C17:1) <-> PPi + H+ + AMP + Anteiso-C17:1 CoA | cytosol | 6.2.1.3 | - | -
rxn10021_c0: fatty-acid--CoA ligase (Iso-C17:1) | ATP + CoA + Fatty acid (Iso-C17:1) <-> PPi + H+ + AMP + Iso-C17:1 CoA | cytosol | 6.2.1.3 | - | -
rxn10404_c0: fatty-acid--CoA ligase (Iso-C14:0) | ATP + CoA + fa1 -> PPi + AMP + Iso-C14:0 CoA | cytosol | 6.2.1.3 | - | -
rxn10405_c0: fatty-acid--CoA ligase (anteiso-C15:0) | ATP + CoA + fa4 -> PPi + AMP + Anteiso-C15:0 CoA | cytosol | 6.2.1.3 | - | -
rxn10406_c0: fatty-acid--CoA ligase (Iso-C15:0) | ATP + CoA + fa3 -> PPi + AMP + Iso-C15:0 CoA | cytosol | 6.2.1.3 | - | -
rxn10407_c0: fatty-acid--CoA ligase (Iso-C16:0) | ATP + CoA + fa6 -> PPi + AMP + Iso-C16:0 CoA | cytosol | 6.2.1.3 | - | -
rxn10409_c0: fatty-acid--CoA ligase (Iso-C17:0) | ATP + CoA + fa11 -> PPi + AMP + Iso-C17:0 CoA | cytosol | 6.2.1.3 | - | -
rxn12282_c0: acyl coa transferase (c18:1(c9)) | ATP + CoA + Oleate -> PPi + H+ + AMP + cis-octadec-9-enoyl-coa | cytosol | 6.2.1.3 | - | -